Path2Models BMID000000140335: Fructose and mannose metabolism
Organism: Prochlorococcus marinus (strain SARG / CCMP1375 / SS120)
12 reactions and 11 genes.
The model assigns no subsystems; reactions are grouped by the KEGG pathway of their KEGG reaction, so a group may be only a fragment of its pathway. Arrows are two-way because the pipeline did not curate directions.

1. D-fructose-1,6-bisphosphate D-glyceraldehyde-3-phosphate-lyase (glycerone-phosphate-forming) (MNXR2184_i), EC 4.1.2.13
   D-fructofuranose 1,6-bisphosphate(4-) ⇌ D-glyceraldehyde 3-phosphate + glycerone phosphate  (intracellular)
   Genes: Pro0855 or Pro0856
   KEGG R01068, R01070

2. D-glyceraldehyde-3-phosphate aldose-ketose-isomerase (MNXR5115_i), EC 5.3.1.1
   glycerone phosphate ⇌ D-glyceraldehyde 3-phosphate  (intracellular)
   Genes: Pro0901
   KEGG R01015

3. D-Fructose 1-phosphate D-glyceraldehyde-3-phosphate-lyase (MNXR2185_i), EC 4.1.2.13
   D-glyceraldehyde + glycerone phosphate ⇌ D-fructofuranose 1-phosphate(2-)  (intracellular)
   Genes: Pro0855 or Pro0856
   KEGG R02568

4. D-Fructose-1,6-bisphosphate 1-phosphohydrolase (MNXR39683_i), EC 3.1.3.11
   H2O + D-fructofuranose 1,6-bisphosphate(4-) ⇌ beta-D-fructofuranose 6-phosphate(2-) + phosphate  (intracellular)
   Genes: Pro0840
   KEGG R00762, R04780

5. ATP:D-fructose 6-phosphotransferase (MNXR35952_i), EC 2.7.1.1, 2.7.1.4
   H(+) + ADP + beta-D-fructofuranose 6-phosphate(2-) ⇌ beta-D-fructofuranose + ATP  (intracellular)
   Genes: Pro1788
   KEGG R00760, R00867

6. ATP:D-fructose-6-phosphate 1-phosphotransferase (MNXR39694_i), EC 2.7.1.11
   H(+) + D-fructofuranose 1,6-bisphosphate(4-) + ADP ⇌ ATP + beta-D-fructofuranose 6-phosphate(2-)  (intracellular)
   Genes: Pro0840
   KEGG R00756, R04779

7. diphosphate:D-fructose-6-phosphate 1-phosphotransferase (MNXR39690_i), EC 2.7.1.90
   H(+) + D-fructofuranose 1,6-bisphosphate(4-) + phosphate ⇌ diphosphate(3-) + beta-D-fructofuranose 6-phosphate(2-)  (intracellular)
   Genes: Pro0840
   KEGG R00764, R02073

8. GTP:alpha-D-mannose-1-phosphate guanylyltransferase (MNXR3412_i), EC 2.7.7.13
   H(+) + GTP + alpha-D-mannose 1-phosphate(2-) ⇌ diphosphate(3-) + GDP-alpha-D-mannose  (intracellular)
   Genes: Pro0175 or Pro1320 or Pro1765
   KEGG R00885

9. GDP-mannose 4,6-hydro-lyase (GDP-4-dehydro-6-deoxy-D-mannose-forming) (MNXR2783_i), EC 4.2.1.47
   H2O + GDP-4-dehydro-6-deoxy-alpha-D-mannose(2-) ⇌ GDP-alpha-D-mannose  (intracellular)
   Genes: Pro0063
   KEGG R00888

10. GDP:D-mannose-1-phosphate guanylyltransferase (MNXR55693_i), EC 2.7.7.22
   H(+) + GDP-alpha-D-mannose + phosphate ⇌ H(+) + GDP(2-) + alpha-D-mannose 1-phosphate(2-)  (intracellular)
   Genes: Pro0175 or Pro1320 or Pro1765
   KEGG R00883

11. GDP-L-fucose:NADP+ 4-oxidoreductase (3,5-epimerizing) (MNXR2597_i), EC 1.1.1.271
   H(+) + GDP-4-dehydro-6-deoxy-alpha-D-mannose(2-) + NADPH ⇌ GDP-beta-L-fucose(2-) + NADP(+)  (intracellular)
   Genes: Pro0064
   KEGG R05692

12. alpha-D-mannosyl-3-phosphoglycerate phosphohydrolase (MNXR7333_i), EC 3.1.3.70
   2-(alpha-D-mannosyl)-D-glycerate + phosphate ⇌ 2-(alpha-D-mannosyl)-3-phosphonatoglycerate(3-) + H2O  (intracellular)
   Genes: Pro0729
   KEGG R05790